# Cardiolipin Biosynthesis CL(10:0/10:0/i-15:0/i-22:0) (SMP0175772, PW177464)

Organism: Homo sapiens
Category: Metabolic

## Description
Cardiolipin (CL) is an important component of the inner mitochondrial membrane where it constitutes about 20% of the total lipid composition. It is essential for the optimal function of numerous enzymes that are involved in mitochondrial energy metabolism (Wikipedia). Cardiolipin biosynthesis occurs mainly in the mitochondria, but there also exists an alternative synthesis route for CDP-diacylglycerol that takes place in the endoplasmic reticulum. This second route may supplement this pathway. All membrane-localized enzymes are coloured dark green in the image. First, dihydroxyacetone phosphate (or glycerone phosphate) from glycolysis is used by the cytosolic enzyme glycerol-3-phosphate dehydrogenase [NAD(+)] to synthesize sn-glycerol 3-phosphate. Second, the mitochondrial outer membrane enzyme glycerol-3-phosphate acyltransferase esterifies an acyl-group to the sn-1 position of sn-glycerol 3-phosphate to form 1-acyl-sn-glycerol 3-phosphate (lysophosphatidic acid or LPA). Third, the enzyme 1-acyl-sn-glycerol-3-phosphate acyltransferase converts LPA into phosphatidic acid (PA or 1,2-diacyl-sn-glycerol 3-phosphate) by esterifying an acyl-group to the sn-2 position of the glycerol backbone. PA is then transferred to the inner mitochondrial membrane to continue cardiolipin synthesis. Fourth, magnesium-dependent phosphatidate cytidylyltransferase catalyzes the conversion of PA into CDP-diacylglycerol. Fifth, CDP-diacylglycerol--glycerol-3-phosphate 3-phosphatidyltransferase synthesizes phosphatidylglycerophosphate (PGP). Sixth, phosphatidylglycerophosphatase and protein-tyrosine phosphatase dephosphorylates PGP to form phosphatidylglycerol (PG). Last, cardiolipin synthase catalyzes the synthesis of cardiolipin by transferring a phosphatidyl group from a second CDP-diacylglycerol to PG. It requires a divalent metal cation cofactor.

## Reactions among these elements
1. Dihydroxyacetone phosphate + NADH => Glycerol 3-phosphate + NAD; enzyme: Glycerol-3-phosphate dehydrogenase [NAD(+)], cytoplasmic (GPD1)
2. Decanoyl-CoA + Glycerol 3-phosphate => Coenzyme A + LysoPA(10:0/0:0); enzyme: Glycerol-3-phosphate acyltransferase (GPAM), glycerol-3-phosphate acyltransferase
3. LysoPA(10:0/0:0) + Decanoyl-CoA => Coenzyme A + PA(10:0/10:0); enzyme: 1-Acyl-sn-glycerol-3-phosphate acyltransferase epsilon

## Proteins
Glycerol-3-phosphate dehydrogenase [NAD(+)], cytoplasmic (GPD1, P21695); 1-Acyl-sn-glycerol-3-phosphate acyltransferase epsilon (AGPAT5, Q9NUQ2); Phosphatidate cytidylyltransferase 2 (CDS2, O95674); CDP-diacylglycerol--glycerol-3-phosphate 3-phosphatidyltransferase, mitochondrial (PGS1, Q32NB8); Phosphatidylglycerophosphatase and protein-tyrosine phosphatase 1 (PTPMT1, Q8WUK0); Cardiolipin synthase (CRLS1, Q9UJA2); Glycerol-3-phosphate acyltransferase

## Genes in the diagram
GPAM

## Metabolites
CDP-DG(10:0/10:0); CDP-DG(i-15:0/i-22:0); Coenzyme A; Cytidine monophosphate; Cytidine triphosphate; Decanoyl-CoA; Dihydroxyacetone phosphate; Glycerol 3-phosphate; Hydrogen Ion; LysoPA(10:0/0:0); NAD; NADH; PA(10:0/10:0); PG(16:0/16:0); PGP(10:0/10:0); Phosphate; Pyrophosphate; Water

## References
PMID 16678169, PMID 21173190, PMID 22409430, PMID 16460752, PMID 24549054, PMID 7772607, PMID 14702039, PMID 17974005